Cardiolipin Biosynthesis CL(i-12:0/i-15:0/a-17:0/i-21:0)[rac] (PW536605)

Organism: Mus musculus
Category: Metabolic
Propagated by homology from PW412604

Summary:
Cardiolipin (CL) is an important component of the inner mitochondrial membrane where it constitutes about 20% of the total lipid composition. It is essential for the optimal function of numerous enzymes that are involved in mitochondrial energy metabolism (Wikipedia). Cardiolipin biosynthesis occurs mainly in the mitochondria, but there also exists an alternative synthesis route for CDP-diacylglycerol that takes place in the endoplasmic reticulum. This second route may supplement this pathway. All membrane-localized enzymes are coloured dark green in the image. First, dihydroxyacetone phosphate (or glycerone phosphate) from glycolysis is used by the cytosolic enzyme glycerol-3-phosphate dehydrogenase [NAD(+)] to synthesize sn-glycerol 3-phosphate. Second, the mitochondrial outer membrane enzyme glycerol-3-phosphate acyltransferase esterifies an acyl-group to the sn-1 position of sn-glycerol 3-phosphate to form 1-acyl-sn-glycerol 3-phosphate (lysophosphatidic acid or LPA). Third, the enzyme 1-acyl-sn-glycerol-3-phosphate acyltransferase converts LPA into phosphatidic acid (PA or 1,2-diacyl-sn-glycerol 3-phosphate) by esterifying an acyl-group to the sn-2 position of the glycerol backbone. PA is then transferred to the inner mitochondrial membrane to continue cardiolipin synthesis. Fourth, magnesium-dependent phosphatidate cytidylyltransferase catalyzes the conversion of PA into CDP-diacylglycerol. Fifth, CDP-diacylglycerol--glycerol-3-phosphate 3-phosphatidyltransferase synthesizes phosphatidylglycerophosphate (PGP). Sixth, phosphatidylglycerophosphatase and protein-tyrosine phosphatase dephosphorylates PGP to form phosphatidylglycerol (PG). Last, cardiolipin synthase catalyzes the synthesis of cardiolipin by transferring a phosphatidyl group from a second CDP-diacylglycerol to PG. It requires a divalent metal cation cofactor.

Reactions among these elements:
1. Dihydroxyacetone phosphate + NADH => Glycerol 3-phosphate + NAD; enzyme: Glycerol-3-phosphate dehydrogenase [NAD(+)], cytoplasmic (Gpd1)
2. Isododecanoyl-CoA + Glycerol 3-phosphate => Coenzyme A + LysoPA(i-12:0/0:0); enzyme: Glycerol-3-phosphate acyltransferase
3. LysoPA(i-12:0/0:0) + Isopentadecanoyl-CoA => PA(i-12:0/i-15:0) + Coenzyme A; enzyme: 1-Acyl-sn-glycerol-3-phosphate acyltransferase epsilon
4. Cytidine triphosphate + PA(i-12:0/i-15:0) => Pyrophosphate + CDP-DG(i-12:0/i-15:0); enzyme: Phosphatidate cytidylyltransferase 2
5. CDP-DG(i-12:0/i-15:0) + Glycerol 3-phosphate => PGP(i-12:0/i-15:0) + Cytidine monophosphate; enzyme: CDP-diacylglycerol--glycerol-3-phosphate 3-phosphatidyltransferase, mitochondrial

Proteins:
Glycerol-3-phosphate dehydrogenase [NAD(+)], cytoplasmic (Gpd1, P13707); Glycerol-3-phosphate dehydrogenase [NAD(+)], cytoplasmic (Gpd1, Q5DTS5); 1-Acyl-sn-glycerol-3-phosphate acyltransferase epsilon (Agpat5, Q9D1E8); 1-acyl-sn-glycerol-3-phosphate acyltransferase epsilon (Agpat5, Q8CGN6); Phosphatidate cytidylyltransferase 2 (Cds2, Q99L43); Phosphatidate cytidylyltransferase 2 (Cds2, Q6NSU1); CDP-diacylglycerol--glycerol-3-phosphate 3-phosphatidyltransferase, mitochondrial (Pgs1, Q8BHF7); CDP-diacylglycerol--glycerol-3-phosphate 3-phosphatidyltransferase, mitochondrial (Pgs1, Q8R4R7); Phosphatidylglycerophosphatase and protein-tyrosine phosphatase 1 (Ptpmt1, Q66GT5); Phosphatidylglycerophosphatase and protein-tyrosine phosphatase 1 (Ptpmt1, Q9D622); Glycerol-3-phosphate acyltransferase; Cardiolipin synthase

Genes in the diagram:
Gpam, Crls1

Metabolites:
CDP-DG(a-17:0/i-21:0); CDP-DG(i-12:0/i-15:0); Coenzyme A; Cytidine monophosphate; Cytidine triphosphate; Dihydroxyacetone phosphate; Glycerol 3-phosphate; Hydrogen Ion; Isododecanoyl-CoA; Isopentadecanoyl-CoA; LysoPA(i-12:0/0:0); NAD; NADH; PA(i-12:0/i-15:0); PG(16:0/16:0); PGP(i-12:0/i-15:0); Phosphate; Pyrophosphate; Water